One subsystem of SRR9222105.asm1 (Gibbons-Lab/2021_microbiome_course_data), a genome-scale metabolic model of an organism or community that the file does not name: 3 reactions and 2 genes.
The model file names no subsystems; reactions are grouped by the subsystem or pathway that their identifiers have in BiGG, VMH, KEGG or MetaCyc, so a group may be only a fragment of its pathway.

- 2 S-Adenosyl-L-methionine + Uroporphyrinogen III → 2 S-Adenosyl-L-homocysteine + 2 H+ + Dihydrosirohydrochlorin in the cytosol. Uroporphyrinogen methyltransferase (EC 2.1.1.107), encoded by k141_47_63. Rhea 32459, 32460; KEGG R03194; MetaNetX MNXR105137.
- Nicotinamide adenine dinucleotide + Dihydrosirohydrochlorin → H+ + Nicotinamide adenine dinucleotide - reduced + Sirohydrochlorin in the cytosol. Sirohydrochlorin dehydrogenase  NAD (EC 1.3.1.76), encoded by k141_47_66. Rhea 15613, 15614; KEGG R03947; MetaNetX MNXR104373.
- Fe2+ + Sirohydrochlorin → 2 H+ + Siroheme in the cytosol. Sirohydrochlorin ferrochetalase (EC 4.99.1.4), no gene assigned. Rhea 24360, 24361; KEGG R02864; MetaNetX MNXR104375.

Genes: k141_47_66, k141_47_63

Subsystem: Coenzymes and prosthetic groups